A KEGG organism pathway
Organism: Exiguobacterium sp. Helios (Prokaryotes > Bacteria > Bacilli > Exiguobacterium)
Derived from the reference map by orthology, which does not show that the pathway is active here.
Only part of this genome's gene assignments is listed here.

Reactions:
* Anthraniloyl-CoA => 2-Methylquinolin-4-ol. Anthraniloyl-CoA + 2 Malonyl-CoA <=> 2-Methylquinolin-4-ol + 3 CO2 + 3 CoA (R12049, EC 2.3.1.-). Catalysed by acyl carrier protein: acpP (HNY42_11330).

Name of this pathway: Biosynthesis of various antibiotics - Exiguobacterium sp. Helios
KEGG pathway exh00998
Class: Metabolism > Biosynthesis of other secondary metabolites
